AGORA2 Enterococcus faecalis B5035: Thiamine metabolism
Organism: Enterococcus faecalis B5035
9 reactions and 10 genes.

- Adenylyl-[ThiS protein] + S-sulfanylcysteine-[IscS protein] + NADPH ⇌ AMP + HS-[IscS protein] + NADP+ + Thiocarboxy-[ThiS protein] in the cytosol. tRNA uracil 4-sulfurtransferase, encoded by 1158632.3.2784_15.peg.
- ATP + L-cysteine + 1-deoxy-D-xylulose 5-phosphate + L-tyrosine → 4-Hydroxy-benzyl alcohol + 4-Methyl-5-(2-phosphoethyl)-thiazole + L-alanine + AMP + CO2 + H2O + H+ + Diphosphate in the cytosol. thiazole phosphate synthesis, encoded by unknown genes and (UE3_RS15225 or UE3_RS13265) and unknown genes. MetaNetX MNXR69971.
- 2-Methyl-4-amino-5-hydroxymethylpyrimidine diphosphate + 4-Methyl-5-(2-phosphoethyl)-thiazole + H+ → Diphosphate + Thiamin monophosphate in the cytosol. thiamine-phosphate diphosphorylase (EC 2.5.1.3), encoded by UE3_RS16180. MetaNetX MNXR55960.
- 2-Methyl-4-amino-5-hydroxymethylpyrimidine diphosphate + 4-Methyl-5-[2-(phosphonooxy)ethyl]-1,3-thiazole-2-carboxylate + 2 H+ ⇌ CO2 + Diphosphate + Thiamin monophosphate in the cytosol. Thiamine-phosphate diphosphorylase, encoded by 1158632.3.2633_5.peg.
- ATP + Thiamin → AMP + H+ + Thiamine diphosphate in the cytosol. Thiamin Pyrophosphokinase (Ec 2.7.6.2), encoded by UE3_RS18245. KEGG R00619; MetaNetX MNXR104886.
- H2O + Thiamin → 4-Amino-5-hydroxymethyl-2-methylpyrimidine + 4-Methyl-5-(2-hydroxyethyl)-thiazole + H+ in the cytosol. thiaminase (EC 3.5.99.2), encoded by UE3_RS16135. MetaNetX MNXR5106.
- 4-Amino-5-hydroxymethyl-2-methylpyrimidine + ATP → 4-Amino-2-methyl-5-phosphomethylpyrimidine + ADP + H+ in the cytosol. hydroxymethylpyrimidine kinase (ATP) (EC 2.7.1.49), encoded by UE3_RS16175. MetaNetX MNXR2985.
- 4-Amino-2-methyl-5-phosphomethylpyrimidine + ATP → 2-Methyl-4-amino-5-hydroxymethylpyrimidine diphosphate + ADP in the cytosol. phosphomethylpyrimidine kinase (EC 2.7.4.7), encoded by 1158632.3.2632_18.peg. MetaNetX MNXR69768.
- 4-Methyl-5-(2-hydroxyethyl)-thiazole + ATP → 4-Methyl-5-(2-phosphoethyl)-thiazole + ADP + H+ in the cytosol. hydroxyethylthiazole kinase (EC 2.7.1.50), encoded by UE3_RS16185. MetaNetX MNXR2946.